One subsystem of ModelinRefCondition_mgdg184_6_9_12_15_c (bgoli/cbmpy-dev), a genome-scale metabolic model of an organism or community that the file does not name: 70 reactions.
The model file names no subsystems; reactions are grouped by the subsystem or pathway that their identifiers have in BiGG, VMH, KEGG or MetaCyc, so a group may be only a fragment of its pathway.

- L-Glutamine + D-Fructose 6-phosphate -> L-Glutamate + D-Glucosamine 6-phosphate in the cytosol. glutamine-fructose-6-phosphate transaminase (EC 2.6.1.16), no gene assigned.
- D-Glucosamine 1-phosphate <-> D-Glucosamine 6-phosphate in the cytosol. phosphoglucosamine mutase (EC 5.4.2.10), no gene assigned.
- D-Glutamate <-> L-Glutamate in the cytosol. glutamate racemase (EC 5.1.1.3), no gene assigned.
- H+ + NADPH + Acetoacetyl-ACP <-> (3R)-3-Hydroxyacyl-[acyl-carrier protein] + NADP+ in the cytosol. 3-oxoacyl-[acyl-carrier-protein] reductase (n-C4_0) (EC 1.1.1.100), no gene assigned.
- (3R)-3-Hydroxyacyl-[acyl-carrier protein] -> H2O + But-2-enoyl-[acyl-carrier protein] in the cytosol. 3-hydroxyacyl-[acyl-carrier-protein] dehydratase (n-C4_0) (EC 4.2.1.58), no gene assigned.
- H+ + But-2-enoyl-[acyl-carrier protein] + NADPH -> NADP+ + Butyryl-ACP (n-C4_0ACP) in the cytosol. enoyl-[acyl-carrier-protein] reductase (NADPH) (n-C4_0) (EC 2.3.1.86), no gene assigned.
- H+ + Malonyl-[acyl-carrier protein] + Butyryl-ACP (n-C4_0ACP) -> CO2 + 3-Oxohexanoyl-[acyl-carrier protein] + acyl carrier protein in the cytosol. 3-oxoacyl-[acyl-carrier-protein] synthase (n-C6_0) (EC 2.3.1.86), no gene assigned.
- H+ + NADPH + 3-Oxohexanoyl-[acyl-carrier protein] <-> (R)-3-Hydroxyhexanoyl-[acyl-carrier protein] + NADP+ in the cytosol. 3-oxoacyl-[acyl-carrier-protein] reductase (n-C6_0) (EC 1.1.1.100, 2.3.1.-, 2.3.1.85), no gene assigned.
- (R)-3-Hydroxyhexanoyl-[acyl-carrier protein] -> H2O + trans-Hex-2-enoyl-[acyl-carrier protein] in the cytosol. 3-hydroxyacyl-[acyl-carrier-protein] dehydratase (n-C6_0) (EC 2.3.1.-, 2.3.1.85, 2.3.1.86), no gene assigned.
- H+ + trans-Hex-2-enoyl-[acyl-carrier protein] + NADPH -> NADP+ + Hexanoyl-ACP (n-C6_0ACP) in the cytosol. enoyl-[acyl-carrier-protein] reductase (NADPH) (n-C6_0) (EC 2.3.1.86), no gene assigned.
- H+ + Malonyl-[acyl-carrier protein] + Hexanoyl-ACP (n-C6_0ACP) -> CO2 + 3-Oxooctanoyl-[acyl-carrier protein] + acyl carrier protein in the cytosol. 3-oxoacyl-[acyl-carrier-protein] synthase (n-C8_0) (EC 2.3.1.86), no gene assigned.
- H+ + NADPH + 3-Oxooctanoyl-[acyl-carrier protein] <-> (R)-3-Hydroxyoctanoyl-[acyl-carrier protein] + NADP+ in the cytosol. 3-oxoacyl-[acyl-carrier-protein] reductase (n-C8_0) (EC 1.1.1.100, 2.3.1.-, 2.3.1.85), no gene assigned.
- (R)-3-Hydroxyoctanoyl-[acyl-carrier protein] -> H2O + trans-Oct-2-enoyl-[acyl-carrier protein] in the cytosol. 3-hydroxyacyl-[acyl-carrier-protein] dehydratase (n-C8_0) (EC 2.3.1.-, 2.3.1.85, 2.3.1.86), no gene assigned.
- H+ + trans-Oct-2-enoyl-[acyl-carrier protein] + NADPH -> NADP+ + Octanoyl-ACP (n-C8_0ACP) in the cytosol. enoyl-[acyl-carrier-protein] reductase (NADPH) (n-C8_0) (EC 2.3.1.86), no gene assigned.
- H+ + Malonyl-[acyl-carrier protein] + Octanoyl-ACP (n-C8_0ACP) -> CO2 + 3-Oxodecanoyl-[acyl-carrier protein] + acyl carrier protein in the cytosol. 3-oxoacyl-[acyl-carrier-protein] synthase (n-C10_0) (EC 2.3.1.86), no gene assigned.
- H+ + 3-Oxodecanoyl-[acyl-carrier protein] + NADPH <-> (R)-3-Hydroxydecanoyl-[acyl-carrier protein] + NADP+ in the cytosol. 3-oxoacyl-[acyl-carrier-protein] reductase (n-C10_0) (EC 1.1.1.100, 2.3.1.-, 2.3.1.85), no gene assigned.
- (R)-3-Hydroxydecanoyl-[acyl-carrier protein] -> H2O + trans-Dec-2-enoyl-[acyl-carrier protein] in the cytosol. 3-hydroxyacyl-[acyl-carrier-protein] dehydratase (n-C10_0) (EC 2.3.1.-, 2.3.1.85, 2.3.1.86), no gene assigned.
- H+ + trans-Dec-2-enoyl-[acyl-carrier protein] + NADPH -> NADP+ + Decanoyl-ACP (n-C10_0ACP) in the cytosol. enoyl-[acyl-carrier-protein] reductase (NADPH) (n-C10_0) (EC 2.3.1.86), no gene assigned.
- H+ + Malonyl-[acyl-carrier protein] + Decanoyl-ACP (n-C10_0ACP) -> CO2 + 3-Oxododecanoyl-[acyl-carrier protein] + acyl carrier protein in the cytosol. 3-oxoacyl-[acyl-carrier-protein] synthase (n-C12_0) (EC 2.3.1.86), no gene assigned.
- H+ + NADPH + 3-Oxododecanoyl-[acyl-carrier protein] <-> (R)-3-Hydroxydodecanoyl-[acyl-carrier protein] + NADP+ in the cytosol. 3-oxoacyl-[acyl-carrier-protein] reductase (n-C12_0) (EC 1.1.1.100, 2.3.1.-, 2.3.1.85), no gene assigned.
- (R)-3-Hydroxydodecanoyl-[acyl-carrier protein] -> H2O + trans-Dodec-2-enoyl-[acyl-carrier protein] in the cytosol. 3-hydroxyacyl-[acyl-carrier-protein] dehydratase (n-C12_0) (EC 2.3.1.-, 2.3.1.85, 2.3.1.86), no gene assigned.
- H+ + trans-Dodec-2-enoyl-[acyl-carrier protein] + NADPH -> NADP+ + Dodecanoyl-ACP (n-C12_0ACP) in the cytosol. enoyl-[acyl-carrier-protein] reductase (NADPH) (n-C12_0) (EC 2.3.1.86), no gene assigned.
- H+ + Malonyl-[acyl-carrier protein] + Dodecanoyl-ACP (n-C12_0ACP) -> CO2 + 3-Oxotetradecanoyl-[acyl-carrier protein] + acyl carrier protein in the cytosol. 3-oxoacyl-[acyl-carrier-protein] synthase (n-C14_0) (EC 2.3.1.86), no gene assigned.
- H+ + NADPH + 3-Oxotetradecanoyl-[acyl-carrier protein] -> (R)-3-Hydroxytetradecanoyl-[acyl-carrier protein] + NADP+ in the cytosol. 3-oxoacyl-[acyl-carrier-protein] reductase (n-C14_0) (EC 1.1.1.100, 2.3.1.-, 2.3.1.85), no gene assigned.
- (R)-3-Hydroxytetradecanoyl-[acyl-carrier protein] -> H2O + trans-Tetradec-2-enoyl-[acyl-carrier protein] in the cytosol. 3-hydroxyacyl-[acyl-carrier-protein] dehydratase (n-C14_0) (EC 2.3.1.-, 2.3.1.85, 2.3.1.86), no gene assigned.
- H+ + trans-Tetradec-2-enoyl-[acyl-carrier protein] + NADPH -> NADP+ + Myristoyl-ACP (n-C14_0ACP) in the cytosol. enoyl-[acyl-carrier-protein] reductase (NADPH) (n-C14_0) (EC 2.3.1.86), no gene assigned.
- H+ + Malonyl-[acyl-carrier protein] + Myristoyl-ACP (n-C14_0ACP) -> CO2 + 3-Oxohexadecanoyl-[acyl-carrier protein] + acyl carrier protein in the cytosol. 3-oxoacyl-[acyl-carrier-protein] synthase (n-C16_0) (EC 2.3.1.86), no gene assigned.
- H+ + NADPH + 3-Oxohexadecanoyl-[acyl-carrier protein] <-> R-3-hydroxypalmitoyl-[acyl-carrier protein] + NADP+ in the cytosol. 3-oxoacyl-[acyl-carrier-protein] reductase (n-C16_0) (EC 1.1.1.100, 2.3.1.-, 2.3.1.85), no gene assigned.
- R-3-hydroxypalmitoyl-[acyl-carrier protein] -> H2O + trans-Hexadec-2-enoyl-[acyl-carrier protein] in the cytosol. 3-hydroxyacyl-[acyl-carrier-protein] dehydratase (n-C16_0) (EC 2.3.1.-, 2.3.1.85, 2.3.1.86), no gene assigned.
- H+ + trans-Hexadec-2-enoyl-[acyl-carrier protein] + NADPH -> NADP+ + Palmitoyl-ACP (n-C16_0ACP) in the cytosol. enoyl-[acyl-carrier-protein] reductase (NADPH) (n-C16_0) (EC 1.3.1.10), no gene assigned.
- H+ + Malonyl-[acyl-carrier protein] + Palmitoyl-ACP (n-C16_0ACP) -> CO2 + 3-Oxooctadecanoyl-[acyl-carrier protein] + acyl carrier protein in the cytosol. 3-oxoacyl-[acyl-carrier-protein] synthase (n-C18_0) (EC 2.3.1.41), no gene assigned.
- H+ + NADPH + 3-Oxooctadecanoyl-[acyl-carrier protein] -> (R)-3-Hydroxyoctadecanoyl-[acyl-carrier protein] + NADP+ in the cytosol. 3-oxoacyl-[acyl-carrier-protein] reductase (n-C18_0) (EC 1.1.1.100), no gene assigned.
- (R)-3-Hydroxyoctadecanoyl-[acyl-carrier protein] -> H2O + trans-octadec-2-enoyl-[acyl-carrier protein] in the cytosol. 3-hydroxyacyl-[acyl-carrier-protein] dehydratase (n-C18_0) (EC 2.3.1.-, 4.2.1.-, 4.2.1.61), no gene assigned.
- H+ + trans-octadec-2-enoyl-[acyl-carrier protein] + NADPH -> NADP+ + Octadecanoyl-ACP (n-C18_0ACP) in the cytosol. enoyl-[acyl-carrier-protein] reductase (NADPH) (n-C18_0) (EC 1.3.1.10), no gene assigned.
- trans-Dec-2-enoyl-[acyl-carrier protein] <-> cis-dec-3-enoyl-[acyl-carrier protein] (n-C10_1) in the cytosol. trans-2-decenoyl-ACP isomerase, no gene assigned.
- H+ + Malonyl-[acyl-carrier protein] + cis-dec-3-enoyl-[acyl-carrier protein] (n-C10_1) -> CO2 + 3-oxo-cis-dodec-5-enoyl-[acyl-carrier protein] + acyl carrier protein in the cytosol. 3-oxoacyl-[acyl-carrier-protein] synthase (n-C12_1) (EC 2.3.1.41), no gene assigned.
- H+ + NADPH + 3-oxo-cis-dodec-5-enoyl-[acyl-carrier protein] -> (R)-3-hydroxy-cis-dodec-5-enoyl-[acyl-carrier protein] + NADP+ in the cytosol. 3-oxoacyl-[acyl-carrier-protein] reductase (n-C12_1) (EC 1.1.1.100), no gene assigned.
- (R)-3-hydroxy-cis-dodec-5-enoyl-[acyl-carrier protein] -> H2O + trans-3-cis-5-dodecenoyl-[acyl-carrier protein] in the cytosol. 3-hydroxyacyl-[acyl-carrier-protein] dehydratase (n-C12_1) (EC 4.2.1.61), no gene assigned.
- H+ + trans-3-cis-5-dodecenoyl-[acyl-carrier protein] + NADPH -> NADP+ + cis-dodec-5-enoyl-[acyl-carrier protein] (n-C12_1) in the cytosol. enoyl-[acyl-carrier-protein] reductase (NADPH) (n-C12_1) (EC 1.3.1.10), no gene assigned.
- H+ + Malonyl-[acyl-carrier protein] + cis-dodec-5-enoyl-[acyl-carrier protein] (n-C12_1) -> CO2 + 3-oxo-cis-myristol-7-eoyl-[acyl-carrier protein] + acyl carrier protein in the cytosol. 3-oxoacyl-[acyl-carrier-protein] synthase (n-C14_1) (EC 2.3.1.41), no gene assigned.
- H+ + NADPH + 3-oxo-cis-myristol-7-eoyl-[acyl-carrier protein] -> (R)-3-hydroxy-cis-myristol-7-eoyl-[acyl-carrier protein] + NADP+ in the cytosol. 3-oxoacyl-[acyl-carrier-protein] reductase (n-C14_1) (EC 1.1.1.100), no gene assigned.
- (R)-3-hydroxy-cis-myristol-7-eoyl-[acyl-carrier protein] -> H2O + trans-3-cis-7-myristoleoyl-[acyl-carrier protein] in the cytosol. 3-hydroxyacyl-[acyl-carrier-protein] dehydratase (n-C14_1) (EC 4.2.1.61), no gene assigned.
- H+ + trans-3-cis-7-myristoleoyl-[acyl-carrier protein] + NADPH -> NADP+ + cis-tetradec-7-enoyl-[acyl-carrier protein] (n-C14_1) in the cytosol. enoyl-[acyl-carrier-protein] reductase (NADPH) (n-C14_1) (EC 1.3.1.10), no gene assigned.
- H+ + Malonyl-[acyl-carrier protein] + cis-tetradec-7-enoyl-[acyl-carrier protein] (n-C14_1) -> CO2 + 3-oxo-cis-palm-9-eoyl-[acyl-carrier protein] + acyl carrier protein in the cytosol. 3-oxoacyl-[acyl-carrier-protein] synthase (n-C16_1) (EC 2.3.1.41), no gene assigned.
- H+ + NADPH + 3-oxo-cis-palm-9-eoyl-[acyl-carrier protein] -> (R)-3-hydroxy-cis-palm-9-eoyl-[acyl-carrier protein] + NADP+ in the cytosol. 3-oxoacyl-[acyl-carrier-protein] reductase (n-C16_1) (EC 1.1.1.100), no gene assigned.
- (R)-3-hydroxy-cis-palm-9-eoyl-[acyl-carrier protein] -> H2O + trans-3-cis-9-palmitoleoyl-[acyl-carrier protein] in the cytosol. 3-hydroxyacyl-[acyl-carrier-protein] dehydratase (n-C16_1) (EC 4.2.1.61), no gene assigned.
- H+ + trans-3-cis-9-palmitoleoyl-[acyl-carrier protein] + NADPH -> NADP+ + cis-hexadec-9-enoyl-[acyl-carrier protein] (n-C16_1) in the cytosol. enoyl-[acyl-carrier-protein] reductase (NADPH) (n-C16_1) (EC 1.3.1.10), no gene assigned.
- H+ + Malonyl-[acyl-carrier protein] + cis-hexadec-9-enoyl-[acyl-carrier protein] (n-C16_1) -> CO2 + 3-oxo-cis-vacc-11-enoyl-[acyl-carrier protein] + acyl carrier protein in the cytosol. 3-oxoacyl-[acyl-carrier-protein] synthase (n-C18_1) (EC 2.3.1.179), no gene assigned.
- H+ + NADPH + 3-oxo-cis-vacc-11-enoyl-[acyl-carrier protein] -> (R)-3-hydroxy-cis-vacc-11-enoyl-[acyl-carrier protein] + NADP+ in the cytosol. 3-oxoacyl-[acyl-carrier-protein] reductase (n-C18_1) (EC 1.1.1.100), no gene assigned.
- (R)-3-hydroxy-cis-vacc-11-enoyl-[acyl-carrier protein] -> H2O + trans-3-cis-11-vacceoyl-[acyl-carrier protein] in the cytosol. 3-hydroxyacyl-[acyl-carrier-protein] dehydratase (n-C18_1) (EC 4.2.1.61), no gene assigned.
- H+ + trans-3-cis-11-vacceoyl-[acyl-carrier protein] + NADPH -> NADP+ + cis-octadec-11-enoyl-[acyl-carrier protein] (n-C18_1) in the cytosol. enoyl-[acyl-carrier-protein] reductase (NADPH) (n-C18_1) (EC 1.3.1.10), no gene assigned.
- ATP + 2 D-Alanine <-> ADP + H+ + Phosphate + D-Alanyl-D-alanine in the cytosol. D-alanine-D-alanine ligase (reversible) (EC 6.3.2.4), no gene assigned.
- ATP + D-Alanyl-D-alanine + UDP-N-acetylmuramoyl-L-alanyl-D-gamma-glutamyl-meso-2,6-diaminopimelate -> ADP + H+ + Phosphate + UDP-N-acetylmuramoyl-L-alanyl-D-glutamyl-meso-2,6-diaminopimeloyl-D-alanyl-D-alanine in the cytosol. UDP-N-acetylmuramoyl-L-alanyl-D-glutamyl-meso-2,6-diaminopimeloyl-D-alanyl-D-alanine synthetase (EC 6.3.2.10), no gene assigned.
- Undecaprenyl phosphate + UDP-N-acetylmuramoyl-L-alanyl-D-glutamyl-meso-2,6-diaminopimeloyl-D-alanyl-D-alanine -> UMP + Undecaprenyl-diphospho-N-acetylmuramoyl-L-alanyl-D-glutamyl-meso-2,6-diaminopimeloyl-D-alanyl-D-alanine in the cytosol. phospho-N-acetylmuramoyl-pentapeptide-transferase (meso-2,6-diaminopimelate) (EC 2.7.8.13), no gene assigned.
- Undecaprenyl-diphospho-N-acetylmuramoyl-L-alanyl-D-glutamyl-meso-2,6-diaminopimeloyl-D-alanyl-D-alanine + UDP-N-acetyl-D-glucosamine -> H+ + UDP + Undecaprenyl-diphospho-N-acetylmuramoyl-(N-acetylglucosamine)-L-ala-D-glu-meso-2,6-diaminopimeloyl-D-ala-D-ala in the cytosol. UDP-N-acetylglucosamine-N-acetylmuramyl-(pentapeptide)pyrophosphoryl-undecaprenol N-acetylglucosamine transferase (EC 2.4.1.227), no gene assigned.
- H+ + GDP + D-Mannose 1-phosphate -> Phosphate + GDP-D-mannose in the cytosol. mannose-1-phosphate guanylyltransferase(GDP) (EC 2.7.7.22), no gene assigned.
- GDP-D-mannose -> H2O + GDP-4-dehydro-6-deoxy-D-mannose in the cytosol. GDP-D-mannose dehydratase (EC 4.2.1.47), no gene assigned.
- H2O + Undecaprenyl diphosphate -> H+ + Phosphate + Undecaprenyl phosphate in the cytosol. undecaprenyl-diphosphatase, no gene assigned.
- H+ + dTTP + D-Glucose 1-phosphate -> Diphosphate + dTDPglucose in the cytosol. glucose-1-phosphate thymidylyltransferase (EC 2.7.7.24), no gene assigned.
- dTDPglucose -> H2O + dTDP-4-dehydro-6-deoxy-D-glucose in the cytosol. dTDPglucose 4,6-dehydratase (EC 4.2.1.46), no gene assigned.
- dTDP-4-dehydro-6-deoxy-D-glucose -> dTDP-4-dehydro-6-deoxy-L-mannose in the cytosol. dTDP-4-dehydrorhamnose 3,5-epimerase (EC 5.1.3.13), no gene assigned.
- H+ + NADPH + dTDP-4-dehydro-6-deoxy-L-mannose -> NADP+ + dTDP-L-rhamnose in the cytosol. dTDP-4-dehydrorhamnose reductase (EC 1.1.1.133), no gene assigned.
- H2O + 1D-myo-Inositol 1-phosphate -> Phosphate + myo-Inositol in the cytosol. myo-inositol 1-phosphatase (EC 3.1.3.25), no gene assigned.
- Acetyl-CoA + D-Glucosamine 1-phosphate -> H+ + CoA + N-Acetyl-D-glucosamine 1-phosphate in the cytosol. glucosamine-1-phosphate N-acetyltransferase (EC 2.3.1.157, 2.3.1.4), no gene assigned.
- H+ + UTP + N-Acetyl-D-glucosamine 1-phosphate -> Diphosphate + UDP-N-acetyl-D-glucosamine in the cytosol. UDP-N-acetylglucosamine diphosphorylase (EC 2.7.7.23), no gene assigned.
- Phosphoenolpyruvate + UDP-N-acetyl-D-glucosamine -> Phosphate + UDP-N-acetyl-3-O-(1-carboxyvinyl)-D-glucosamine in the cytosol. UDP-N-acetylglucosamine 1-carboxyvinyltransferase (EC 2.5.1.7), no gene assigned.
- H+ + NADPH + UDP-N-acetyl-3-O-(1-carboxyvinyl)-D-glucosamine -> NADP+ + UDP-N-acetylmuramate in the cytosol. UDP-N-acetylenolpyruvoylglucosamine reductase (EC 1.3.1.98), no gene assigned.
- ATP + L-Alanine + UDP-N-acetylmuramate -> ADP + H+ + Phosphate + UDP-N-acetylmuramoyl-L-alanine in the cytosol. UDP-N-acetylmuramoyl-L-alanine synthetase (EC 6.3.2.8), no gene assigned.
- ATP + D-Glutamate + UDP-N-acetylmuramoyl-L-alanine -> ADP + H+ + Phosphate + UDP-N-acetylmuramoyl-L-alanyl-D-glutamate in the cytosol. UDP-N-acetylmuramoyl-L-alanyl-D-glutamate synthetase (EC 6.3.2.9), no gene assigned.
- ATP + meso-2,6-Diaminoheptanedioate + UDP-N-acetylmuramoyl-L-alanyl-D-glutamate -> ADP + H+ + Phosphate + UDP-N-acetylmuramoyl-L-alanyl-D-gamma-glutamyl-meso-2,6-diaminopimelate in the cytosol. UDP-N-acetylmuramoyl-L-alanyl-D-glutamyl-meso-2,6-diaminopimelate synthetase (EC 6.3.2.13), no gene assigned.

Subsystem: Cell Envelope Biosynthesis